Pathway: Metabolic pathways - Alteracholeplasma palmae (part 1 of 3)
KEGG pathway apal01100
Organism: Alteracholeplasma palmae (Prokaryotes > Bacteria > Mycoplasmatota > Acholeplasma)
Projected from a reference pathway through KEGG orthologs, so not all of it need apply to this organism.
Class: Pathway map

## Fatty acid biosynthesis, elongation (module M00083, complete in this genome)
1. Acetyl-[acyl-carrier protein] + Malonyl-[acyl-carrier protein] <=> Acetoacetyl-[acp]. Acetyl-[acyl-carrier protein] + Malonyl-[acyl-carrier protein] <=> Acetoacetyl-[acp] + CO2 + Acyl-carrier protein (R04355, EC 2.3.1.179). Catalysed by 3-oxoacyl-[acyl-carrier-protein] synthase II: fabB (BN85410910).
2. Acetoacetyl-[acp] <=> (3R)-3-Hydroxybutanoyl-[acyl-carrier protein]. (3R)-3-Hydroxybutanoyl-[acyl-carrier protein] + NADP+ <=> Acetoacetyl-[acp] + NADPH + H+ (R04533, EC 1.1.1.100). Catalysed by 3-oxoacyl-[acyl-carrier protein] reductase: BN85408180, fabG (BN85410920).
3. (3R)-3-Hydroxybutanoyl-[acyl-carrier protein] <=> But-2-enoyl-[acyl-carrier protein]. (3R)-3-Hydroxybutanoyl-[acyl-carrier protein] <=> But-2-enoyl-[acyl-carrier protein] + H2O (R04428, EC 4.2.1.59). Catalysed by 3-hydroxyacyl-[acyl-carrier-protein] dehydratase: fabZ (BN85410900).
4. But-2-enoyl-[acyl-carrier protein] <=> Butyryl-[acp]. Butyryl-[acp] + NAD+ <=> But-2-enoyl-[acyl-carrier protein] + NADH + H+ (R04429, EC 1.3.1.9). Catalysed by enoyl-[acyl-carrier protein] reductase II: fabI (BN85410940).
5. Butyryl-[acp] + Malonyl-[acyl-carrier protein] <=> 3-Oxohexanoyl-[acp]. Butyryl-[acp] + Malonyl-[acyl-carrier protein] <=> 3-Oxohexanoyl-[acp] + CO2 + Acyl-carrier protein (R04952, EC 2.3.1.179). Catalysed by 3-oxoacyl-[acyl-carrier-protein] synthase II: fabB.
6. 3-Oxohexanoyl-[acp] <=> (3R)-3-Hydroxyhexanoyl-[acyl-carrier protein]. (3R)-3-Hydroxyhexanoyl-[acyl-carrier protein] + NADP+ <=> 3-Oxohexanoyl-[acp] + NADPH + H+ (R04953, EC 1.1.1.100). Catalysed by 3-oxoacyl-[acyl-carrier protein] reductase: BN85408180, fabG.
7. (3R)-3-Hydroxyhexanoyl-[acyl-carrier protein] <=> trans-Hex-2-enoyl-[acp]. (3R)-3-Hydroxyhexanoyl-[acyl-carrier protein] <=> trans-Hex-2-enoyl-[acp] + H2O (R04954, EC 4.2.1.59). Catalysed by 3-hydroxyacyl-[acyl-carrier-protein] dehydratase: fabZ.
8. trans-Hex-2-enoyl-[acp] <=> Hexanoyl-[acp]. Hexanoyl-[acp] + NAD+ <=> trans-Hex-2-enoyl-[acp] + NADH + H+ (R04955, EC 1.3.1.9). Catalysed by enoyl-[acyl-carrier protein] reductase II: fabI.
9. Hexanoyl-[acp] + Malonyl-[acyl-carrier protein] <=> 3-Oxooctanoyl-[acp]. Hexanoyl-[acp] + Malonyl-[acyl-carrier protein] <=> 3-Oxooctanoyl-[acp] + CO2 + Acyl-carrier protein (R04957, EC 2.3.1.179). Catalysed by 3-oxoacyl-[acyl-carrier-protein] synthase II: fabB.
10. 3-Oxooctanoyl-[acp] <=> (3R)-3-Hydroxyoctanoyl-[acyl-carrier protein]. (3R)-3-Hydroxyoctanoyl-[acyl-carrier protein] + NADP+ <=> 3-Oxooctanoyl-[acp] + NADPH + H+ (R04536, EC 1.1.1.100). Catalysed by 3-oxoacyl-[acyl-carrier protein] reductase: BN85408180, fabG.
11. (3R)-3-Hydroxyoctanoyl-[acyl-carrier protein] <=> trans-Oct-2-enoyl-[acp]. (3R)-3-Hydroxyoctanoyl-[acyl-carrier protein] <=> trans-Oct-2-enoyl-[acp] + H2O (R04537, EC 4.2.1.59). Catalysed by 3-hydroxyacyl-[acyl-carrier-protein] dehydratase: fabZ.
12. trans-Oct-2-enoyl-[acp] <=> Octanoyl-[acp]. Octanoyl-[acp] + NAD+ <=> trans-Oct-2-enoyl-[acp] + NADH + H+ (R04958, EC 1.3.1.9). Catalysed by enoyl-[acyl-carrier protein] reductase II: fabI.
13. Octanoyl-[acp] + Malonyl-[acyl-carrier protein] <=> 3-Oxodecanoyl-[acp]. Octanoyl-[acp] + Malonyl-[acyl-carrier protein] <=> 3-Oxodecanoyl-[acp] + CO2 + Acyl-carrier protein (R04960, EC 2.3.1.179). Catalysed by 3-oxoacyl-[acyl-carrier-protein] synthase II: fabB.
14. 3-Oxodecanoyl-[acp] <=> (3R)-3-Hydroxydecanoyl-[acyl-carrier protein]. (3R)-3-Hydroxydecanoyl-[acyl-carrier protein] + NADP+ <=> 3-Oxodecanoyl-[acp] + NADPH (R04534, EC 1.1.1.100). Catalysed by 3-oxoacyl-[acyl-carrier protein] reductase: BN85408180, fabG.
15. (3R)-3-Hydroxydecanoyl-[acyl-carrier protein] <=> trans-Dec-2-enoyl-[acp]. (3R)-3-Hydroxydecanoyl-[acyl-carrier protein] <=> trans-Dec-2-enoyl-[acp] + H2O (R04535, EC 4.2.1.59). Catalysed by 3-hydroxyacyl-[acyl-carrier-protein] dehydratase: fabZ.
16. trans-Dec-2-enoyl-[acp] <=> Decanoyl-[acp]. Decanoyl-[acp] + NAD+ <=> trans-Dec-2-enoyl-[acp] + NADH + H+ (R04961, EC 1.3.1.9). Catalysed by enoyl-[acyl-carrier protein] reductase II: fabI.
17. Decanoyl-[acp] + Malonyl-[acyl-carrier protein] <=> 3-Oxododecanoyl-[acp]. Decanoyl-[acp] + Malonyl-[acyl-carrier protein] <=> 3-Oxododecanoyl-[acp] + CO2 + Acyl-carrier protein (R04963, EC 2.3.1.179). Catalysed by 3-oxoacyl-[acyl-carrier-protein] synthase II: fabB.
18. 3-Oxododecanoyl-[acp] <=> (3R)-3-Hydroxydodecanoyl-[acyl-carrier protein]. (3R)-3-Hydroxydodecanoyl-[acyl-carrier protein] + NADP+ <=> 3-Oxododecanoyl-[acp] + NADPH + H+ (R04964, EC 1.1.1.100). Catalysed by 3-oxoacyl-[acyl-carrier protein] reductase: BN85408180, fabG.
19. (3R)-3-Hydroxydodecanoyl-[acyl-carrier protein] <=> trans-Dodec-2-enoyl-[acp]. (3R)-3-Hydroxydodecanoyl-[acyl-carrier protein] <=> trans-Dodec-2-enoyl-[acp] + H2O (R04965, EC 4.2.1.59). Catalysed by 3-hydroxyacyl-[acyl-carrier-protein] dehydratase: fabZ.
20. trans-Dodec-2-enoyl-[acp] <=> Dodecanoyl-[acyl-carrier protein]. Dodecanoyl-[acyl-carrier protein] + NAD+ <=> trans-Dodec-2-enoyl-[acp] + NADH + H+ (R04724, EC 1.3.1.9). Catalysed by enoyl-[acyl-carrier protein] reductase II: fabI.
21. Dodecanoyl-[acyl-carrier protein] + Malonyl-[acyl-carrier protein] <=> 3-Oxotetradecanoyl-[acp]. Dodecanoyl-[acyl-carrier protein] + Malonyl-[acyl-carrier protein] <=> 3-Oxotetradecanoyl-[acp] + CO2 + Acyl-carrier protein (R04726, EC 2.3.1.179). Catalysed by 3-oxoacyl-[acyl-carrier-protein] synthase II: fabB.
22. 3-Oxotetradecanoyl-[acp] <=> (3R)-3-Hydroxytetradecanoyl-[acyl-carrier protein]. (3R)-3-Hydroxytetradecanoyl-[acyl-carrier protein] + NADP+ <=> 3-Oxotetradecanoyl-[acp] + NADPH + H+ (R04566, EC 1.1.1.100). Catalysed by 3-oxoacyl-[acyl-carrier protein] reductase: BN85408180, fabG.
23. (3R)-3-Hydroxytetradecanoyl-[acyl-carrier protein] <=> trans-Tetradec-2-enoyl-[acp]. (3R)-3-Hydroxytetradecanoyl-[acyl-carrier protein] <=> trans-Tetradec-2-enoyl-[acp] + H2O (R04568, EC 4.2.1.59). Catalysed by 3-hydroxyacyl-[acyl-carrier-protein] dehydratase: fabZ.
24. trans-Tetradec-2-enoyl-[acp] <=> Tetradecanoyl-[acp]. Tetradecanoyl-[acp] + NAD+ <=> trans-Tetradec-2-enoyl-[acp] + NADH + H+ (R04966, EC 1.3.1.9). Catalysed by enoyl-[acyl-carrier protein] reductase II: fabI.
25. Tetradecanoyl-[acp] + Malonyl-[acyl-carrier protein] <=> 3-Oxohexadecanoyl-[acp]. Tetradecanoyl-[acp] + Malonyl-[acyl-carrier protein] <=> 3-Oxohexadecanoyl-[acp] + CO2 + Acyl-carrier protein (R04968, EC 2.3.1.179). Catalysed by 3-oxoacyl-[acyl-carrier-protein] synthase II: fabB.
26. 3-Oxohexadecanoyl-[acp] <=> (3R)-3-Hydroxypalmitoyl-[acyl-carrier protein]. (3R)-3-Hydroxypalmitoyl-[acyl-carrier protein] + NADP+ <=> 3-Oxohexadecanoyl-[acp] + NADPH + H+ (R04543, EC 1.1.1.100). Catalysed by 3-oxoacyl-[acyl-carrier protein] reductase: BN85408180, fabG.
27. (3R)-3-Hydroxypalmitoyl-[acyl-carrier protein] <=> trans-Hexadec-2-enoyl-[acp]. (3R)-3-Hydroxypalmitoyl-[acyl-carrier protein] <=> trans-Hexadec-2-enoyl-[acp] + H2O (R04544, EC 4.2.1.59). Catalysed by 3-hydroxyacyl-[acyl-carrier-protein] dehydratase: fabZ.
28. trans-Hexadec-2-enoyl-[acp] <=> Hexadecanoyl-[acp]. Hexadecanoyl-[acp] + NAD+ <=> trans-Hexadec-2-enoyl-[acp] + NADH + H+ (R04969, EC 1.3.1.9). Catalysed by enoyl-[acyl-carrier protein] reductase II: fabI.

## Glycolysis, core module involving three-carbon compounds (module M00002, complete in this genome)
1. Glycerone phosphate <=> D-Glyceraldehyde 3-phosphate. D-Glyceraldehyde 3-phosphate <=> Glycerone phosphate (R01015, EC 5.3.1.1). Catalysed by triosephosphate isomerase (TIM): tpiA (BN85402370).
2. D-Glyceraldehyde 3-phosphate <=> 3-Phospho-D-glyceroyl phosphate. D-Glyceraldehyde 3-phosphate + Orthophosphate + NAD+ <=> 3-Phospho-D-glyceroyl phosphate + NADH + H+ (R01061, EC 1.2.1.12). Catalysed by glyceraldehyde 3-phosphate dehydrogenase (phosphorylating): gapA (BN85402660).
3. 3-Phospho-D-glyceroyl phosphate <=> 3-Phospho-D-glycerate. ATP + 3-Phospho-D-glycerate <=> ADP + 3-Phospho-D-glyceroyl phosphate (R01512, EC 2.7.2.3). Catalysed by phosphoglycerate kinase: pgk (BN85402340).
4. 3-Phospho-D-glycerate <=> 2-Phospho-D-glycerate. 2-Phospho-D-glycerate <=> 3-Phospho-D-glycerate (R01518, EC 5.4.2.12). Catalysed by 2,3-bisphosphoglycerate-independent phosphoglycerate mutase: gpmI (BN85410050).
5. 2-Phospho-D-glycerate <=> Phosphoenolpyruvate. 2-Phospho-D-glycerate <=> Phosphoenolpyruvate + H2O (R00658, EC 4.2.1.11). Catalysed by enolase 1/2/3: eno (BN85410020).
6. Phosphoenolpyruvate <=> Pyruvate. ATP + Pyruvate <=> ADP + Phosphoenolpyruvate (R00200, EC 2.7.1.40). Catalysed by pyruvate kinase: pykF (BN85411790).

## Glucuronate degradation, glucuronate => pyruvate + glyceraldehyde-3P (module M00061, complete in this genome)
1. D-Glucuronate <=> D-Fructuronate (R01482, EC 5.3.1.12). Catalysed by glucuronate isomerase: uxaC (BN85405110).
2. D-Fructuronate <=> D-Mannonate. D-Mannonate + NAD+ <=> D-Fructuronate + NADH + H+ (R02454, EC 1.1.1.57). Catalysed by fructuronate reductase: BN85403810.
3. D-Mannonate <=> 2-Dehydro-3-deoxy-D-gluconate. D-Mannonate <=> 2-Dehydro-3-deoxy-D-gluconate + H2O (R05606, EC 4.2.1.8). Catalysed by mannonate dehydratase: uxuA (BN85403800).
4. 2-Dehydro-3-deoxy-D-gluconate <=> 2-Dehydro-3-deoxy-6-phospho-D-gluconate. ATP + 2-Dehydro-3-deoxy-D-gluconate <=> ADP + 2-Dehydro-3-deoxy-6-phospho-D-gluconate (R01541, EC 2.7.1.45). Catalysed by 2-dehydro-3-deoxygluconokinase: kdgK (BN85406230), BN85406250.
5. 2-Dehydro-3-deoxy-6-phospho-D-gluconate <=> Pyruvate + D-Glyceraldehyde 3-phosphate. 2-Dehydro-3-deoxy-6-phospho-D-gluconate <=> D-Glyceraldehyde 3-phosphate + Pyruvate (R05605, EC 4.1.2.14). Catalysed by 2-dehydro-3-deoxyphosphogluconate aldolase / (4S)-4-hydroxy-2-oxoglutarate aldolase: eda (BN85406220).

## Pentose phosphate pathway, oxidative phase, glucose-6P => ribulose-5P (module M00006, complete in this genome)
1. beta-D-Glucose 6-phosphate <=> D-Glucono-1,5-lactone 6-phosphate. beta-D-Glucose 6-phosphate + NADP+ <=> D-Glucono-1,5-lactone 6-phosphate + NADPH + H+ (R02736, EC 1.1.1.363, 1.1.1.49). Catalysed by glucose-6-phosphate 1-dehydrogenase: zwf (BN85405680). Alternatively: beta-D-Glucose 6-phosphate + NAD+ <=> D-Glucono-1,5-lactone 6-phosphate + NADH + H+ (R10907, EC 1.1.1.363). Catalysed by glucose-6-phosphate 1-dehydrogenase: zwf.
2. D-Glucono-1,5-lactone 6-phosphate <=> 6-Phospho-D-gluconate. D-Glucono-1,5-lactone 6-phosphate + H2O <=> 6-Phospho-D-gluconate (R02035, EC 3.1.1.31). Catalysed by 6-phosphogluconolactonase: pgl (BN85403750).
3. 6-Phospho-D-gluconate <=> D-Ribulose 5-phosphate. 6-Phospho-D-gluconate + NADP+ <=> D-Ribulose 5-phosphate + CO2 + NADPH + H+ (R01528, EC 1.1.1.44). Catalysed by 6-phosphogluconate dehydrogenase: gnd (BN85405670). Alternatively: 6-Phospho-D-gluconate + NAD+ <=> D-Ribulose 5-phosphate + CO2 + NADH + H+ (R10221, EC 1.1.1.343). Catalysed by 6-phosphogluconate dehydrogenase: gnd.

## Galacturonate degradation, bacteria, galacturonate => pyruvate + glyceraldehyde-3P (module M00631, complete in this genome)
1. D-Galacturonate <=> D-Tagaturonate (R01983, EC 5.3.1.12). Catalysed by glucuronate isomerase: uxaC.
2. D-Tagaturonate <=> D-Altronate. D-Altronate + NAD+ <=> D-Tagaturonate + NADH + H+ (R02555, EC 1.1.1.58). Catalysed by tagaturonate reductase: uxaB (BN85405090).
3. D-Altronate <=> 2-Dehydro-3-deoxy-D-gluconate. D-Altronate <=> 2-Dehydro-3-deoxy-D-gluconate + H2O (R01540, EC 4.2.1.7). Catalysed by altronate hydrolase: uxaA (BN85405100).
4. 2-Dehydro-3-deoxy-D-gluconate <=> 2-Dehydro-3-deoxy-6-phospho-D-gluconate. Reaction R01541 (kdgK, BN85406250), as in step 4 of module M00061.
5. 2-Dehydro-3-deoxy-6-phospho-D-gluconate <=> Pyruvate + D-Glyceraldehyde 3-phosphate. Reaction R05605 (eda), as in step 5 of module M00061.

## C1-unit interconversion, prokaryotes (module M00140, complete in this genome)
1. Tetrahydrofolate <=> 5,10-Methylenetetrahydrofolate. 5,10-Methylenetetrahydrofolate + Glycine + H2O <=> Tetrahydrofolate + L-Serine (R00945, EC 2.1.2.1). Catalysed by glycine hydroxymethyltransferase: BN85406840, glyA (BN85413780).
2. 5,10-Methylenetetrahydrofolate <=> 5,10-Methenyltetrahydrofolate. 5,10-Methylenetetrahydrofolate + NADP+ <=> 5,10-Methenyltetrahydrofolate + NADPH (R01220, EC 1.5.1.5). Catalysed by methylenetetrahydrofolate dehydrogenase (NADP+) / methenyltetrahydrofolate cyclohydrolase: folD (BN85413850).
3. 5,10-Methenyltetrahydrofolate <=> 10-Formyltetrahydrofolate. 5,10-Methenyltetrahydrofolate + H2O <=> 10-Formyltetrahydrofolate + H+ (R01655, EC 3.5.4.9). Catalysed by methylenetetrahydrofolate dehydrogenase (NADP+) / methenyltetrahydrofolate cyclohydrolase: folD.
4. 10-Formyltetrahydrofolate <=> Tetrahydrofolate. Tetrahydrofolate + Formate + ATP <=> ADP + Orthophosphate + 10-Formyltetrahydrofolate (R00943, EC 6.3.4.3). Catalysed by formate--tetrahydrofolate ligase: fhs (BN85413860).

## Fatty acid biosynthesis, initiation (module M00082, complete in this genome)
1. Acetyl-CoA <=> Malonyl-CoA. ATP + Acetyl-CoA + HCO3- <=> ADP + Orthophosphate + Malonyl-CoA (R00742, EC 6.4.1.2). Catalysed by acetyl-CoA carboxylase, biotin carboxylase subunit: accC (BN85410980); acetyl-CoA carboxylase carboxyl transferase subunit alpha: accA (BN85410960); acetyl-CoA carboxylase carboxyl transferase subunit beta: accD (BN85410970); acetyl-CoA carboxylase biotin carboxyl carrier protein: accB (BN85410990).
2. Malonyl-CoA <=> Malonyl-[acyl-carrier protein]. Malonyl-CoA + Acyl-carrier protein <=> CoA + Malonyl-[acyl-carrier protein] (R01626, EC 2.3.1.39). Catalysed by [acyl-carrier-protein] S-malonyltransferase: fabD (BN85410930).
3. From the substrate of step 1: Acetyl-CoA <=> Acetyl-[acyl-carrier protein]. Reaction R01624. No gene is listed for this step.
4. Acetyl-[acyl-carrier protein] + Malonyl-[acyl-carrier protein] <=> Acetoacetyl-[acp]. Reaction R04355 (fabB), as in step 1 of module M00083.
Alternative to steps 3-4: Acetyl-CoA + Malonyl-[acyl-carrier protein] <=> Acetoacetyl-[acp]. Acetyl-CoA + Malonyl-[acyl-carrier protein] <=> Acetoacetyl-[acp] + CoA + CO2 (R10707, EC 2.3.1.180). Catalysed by 3-oxoacyl-[acyl-carrier-protein] synthase III: fabH (BN85410950).

## UDP-GlcNAc biosynthesis, prokaryotes, Fru-6P => UDP-GlcNAc (module M00909, complete in this genome)
1. D-Fructose 6-phosphate <=> D-Glucosamine 6-phosphate. L-Glutamine + D-Fructose 6-phosphate <=> L-Glutamate + D-Glucosamine 6-phosphate (R00768, EC 2.6.1.16). Catalysed by glutamine---fructose-6-phosphate transaminase (isomerizing): glmS (BN85411110).
2. D-Glucosamine 6-phosphate <=> alpha-D-Glucosamine 1-phosphate. alpha-D-Glucosamine 1-phosphate <=> D-Glucosamine 6-phosphate (R02060, EC 5.4.2.10). Catalysed by phosphoglucosamine mutase: glmM (BN85405240).
3. alpha-D-Glucosamine 1-phosphate <=> N-Acetyl-alpha-D-glucosamine 1-phosphate. Acetyl-CoA + alpha-D-Glucosamine 1-phosphate <=> CoA + N-Acetyl-alpha-D-glucosamine 1-phosphate (R05332, EC 2.3.1.157). Catalysed by bifunctional UDP-N-acetylglucosamine pyrophosphorylase / glucosamine-1-phosphate N-acetyltransferase: glmU (BN85405250).
4. N-Acetyl-alpha-D-glucosamine 1-phosphate <=> UDP-N-acetyl-alpha-D-glucosamine. UTP + N-Acetyl-alpha-D-glucosamine 1-phosphate <=> Diphosphate + UDP-N-acetyl-alpha-D-glucosamine (R00416, EC 2.7.7.23). Catalysed by bifunctional UDP-N-acetylglucosamine pyrophosphorylase / glucosamine-1-phosphate N-acetyltransferase: glmU.

## Phosphatidylethanolamine (PE) biosynthesis, PA => PS => PE (module M00093, complete in this genome)
1. Phosphatidate <=> CDP-diacylglycerol. CTP + Phosphatidate <=> Diphosphate + CDP-diacylglycerol (R01799, EC 2.7.7.41). Catalysed by phosphatidate cytidylyltransferase: cdsA (BN85402780).
2. CDP-diacylglycerol <=> Phosphatidylserine. CDP-diacylglycerol + L-Serine <=> CMP + Phosphatidylserine (R01800, EC 2.7.8.8). Catalysed by CDP-diacylglycerol---serine O-phosphatidyltransferase: pssA (BN85414070).
3. Phosphatidylserine <=> Phosphatidylethanolamine. Phosphatidylserine <=> Phosphatidylethanolamine + CO2 (R02055, EC 4.1.1.65). Catalysed by phosphatidylserine decarboxylase: Psd (BN85414060).

## Phosphate acetyltransferase-acetate kinase pathway, acetyl-CoA => acetate (module M00579, complete in this genome)
1. Acetyl-CoA <=> Acetyl phosphate. Acetyl-CoA + Orthophosphate <=> CoA + Acetyl phosphate (R00230, EC 2.3.1.8). Catalysed by putative phosphotransacetylase: pduL (BN85400700).
2. Acetyl phosphate <=> Acetate. ATP + Acetate <=> ADP + Acetyl phosphate (R00315, EC 2.7.2.1). Catalysed by acetate kinase: ackA (BN85410590).

## Pentose phosphate pathway (Pentose phosphate cycle) (module M00004, partly present)
1. beta-D-Glucose 6-phosphate <=> D-Glucono-1,5-lactone 6-phosphate. Reaction R02736 (zwf), as in step 1 of module M00006. Alternatively: Reaction R10907 (zwf), as in step 1 of module M00006.
2. D-Glucono-1,5-lactone 6-phosphate <=> 6-Phospho-D-gluconate. Reaction R02035 (pgl), as in step 2 of module M00006.
3. 6-Phospho-D-gluconate <=> D-Ribulose 5-phosphate. Reaction R01528 (gnd), as in step 3 of module M00006. Alternatively: Reaction R10221 (gnd), as in step 3 of module M00006.
4. D-Ribulose 5-phosphate <=> D-Xylulose 5-phosphate (R01529, EC 5.1.3.1). Catalysed by ribulose-phosphate 3-epimerase: rpe (BN85404080).
5. From the product of step 3: D-Ribulose 5-phosphate <=> D-Ribose 5-phosphate. D-Ribose 5-phosphate <=> D-Ribulose 5-phosphate (R01056, EC 5.3.1.6). Catalysed by ribose 5-phosphate isomerase B: rpiB (BN85412430).
6. D-Ribose 5-phosphate + D-Xylulose 5-phosphate <=> Sedoheptulose 7-phosphate + D-Glyceraldehyde 3-phosphate. Sedoheptulose 7-phosphate + D-Glyceraldehyde 3-phosphate <=> D-Ribose 5-phosphate + D-Xylulose 5-phosphate (R01641, EC 2.2.1.1). Catalysed by transketolase: tktA (BN85413610).
7. Sedoheptulose 7-phosphate + D-Glyceraldehyde 3-phosphate <=> D-Erythrose 4-phosphate + D-Fructose 6-phosphate. Reaction R08575. No gene is listed for this step.
8. D-Erythrose 4-phosphate + D-Xylulose 5-phosphate <=> D-Fructose 6-phosphate + D-Glyceraldehyde 3-phosphate. D-Fructose 6-phosphate + D-Glyceraldehyde 3-phosphate <=> D-Erythrose 4-phosphate + D-Xylulose 5-phosphate (R01067, EC 2.2.1.1). Catalysed by transketolase: tktA.
9. D-Fructose 6-phosphate <=> alpha-D-Glucose 6-phosphate. alpha-D-Glucose 6-phosphate <=> D-Fructose 6-phosphate (R13199, EC 5.3.1.9). Catalysed by glucose-6-phosphate isomerase: pgi (BN85401170).
10. alpha-D-Glucose 6-phosphate <=> beta-D-Glucose 6-phosphate (R02739, EC 5.3.1.9). Catalysed by glucose-6-phosphate isomerase: pgi.

## Glycolysis (Embden-Meyerhof pathway), glucose => pyruvate (module M00001, partly present)
1. alpha-D-Glucose <=> alpha-D-Glucose 6-phosphate. Reaction R01786 or R02189 or R09085. No gene is listed for this step.
2. alpha-D-Glucose 6-phosphate <=> D-Fructose 6-phosphate. Reaction R13199 (pgi), as in step 9 of module M00004.
3. D-Fructose 6-phosphate <=> D-Fructose 1,6-bisphosphate. ATP + D-Fructose 6-phosphate <=> ADP + D-Fructose 1,6-bisphosphate (R00756, EC 2.7.1.11). Catalysed by 6-phosphofructokinase 1: pfkA1 (BN85411800); ATP-dependent phosphofructokinase / diphosphate-dependent phosphofructokinase: pfkA2 (BN85411830).
4. D-Fructose 1,6-bisphosphate <=> Glycerone phosphate + D-Glyceraldehyde 3-phosphate (R01068, EC 4.1.2.13). Catalysed by fructose-bisphosphate aldolase, class II: fba (BN85414030).
5. Glycerone phosphate <=> D-Glyceraldehyde 3-phosphate. Reaction R01015 (tpiA), as in step 1 of module M00002.
6. D-Glyceraldehyde 3-phosphate <=> 3-Phospho-D-glyceroyl phosphate. Reaction R01061 (gapA), as in step 2 of module M00002.
7. 3-Phospho-D-glyceroyl phosphate <=> 3-Phospho-D-glycerate. Reaction R01512 (pgk), as in step 3 of module M00002.
8. 3-Phospho-D-glycerate <=> 2-Phospho-D-glycerate. Reaction R01518 (gpmI), as in step 4 of module M00002.
9. 2-Phospho-D-glycerate <=> Phosphoenolpyruvate. Reaction R00658 (eno), as in step 5 of module M00002.
10. Phosphoenolpyruvate <=> Pyruvate. Reaction R00200 (pykF), as in step 6 of module M00002.

## Shikimate pathway, phosphoenolpyruvate + erythrose-4P => chorismate (module M00022, partly present)
1. Phosphoenolpyruvate + D-Erythrose 4-phosphate <=> 2-Dehydro-3-deoxy-D-arabino-heptonate 7-phosphate. Phosphoenolpyruvate + D-Erythrose 4-phosphate + H2O <=> 2-Dehydro-3-deoxy-D-arabino-heptonate 7-phosphate + Orthophosphate (R01826, EC 2.5.1.54). Catalysed by 3-deoxy-7-phosphoheptulonate synthase: BN85412190.
2. 2-Dehydro-3-deoxy-D-arabino-heptonate 7-phosphate <=> 3-Dehydroquinate. 2-Dehydro-3-deoxy-D-arabino-heptonate 7-phosphate <=> 3-Dehydroquinate + Orthophosphate (R03083, EC 4.2.3.4). Catalysed by 3-dehydroquinate synthase: aroB (BN85412170).
3. 3-Dehydroquinate <=> 3-Dehydroshikimate. 3-Dehydroquinate <=> 3-Dehydroshikimate + H2O (R03084, EC 4.2.1.10). Catalysed by 3-dehydroquinate dehydratase II: aroQ (BN85407230).
4. 3-Dehydroshikimate <=> Shikimate. Reaction R02413. No gene is listed for this step.
5. Shikimate <=> Shikimate 3-phosphate. ATP + Shikimate <=> ADP + Shikimate 3-phosphate (R02412, EC 2.7.1.71). Catalysed by shikimate kinase: aroK (BN85407220).
6. Shikimate 3-phosphate <=> 5-O-(1-Carboxyvinyl)-3-phosphoshikimate. Phosphoenolpyruvate + Shikimate 3-phosphate <=> Orthophosphate + 5-O-(1-Carboxyvinyl)-3-phosphoshikimate (R03460, EC 2.5.1.19). Catalysed by 3-phosphoshikimate 1-carboxyvinyltransferase: aroA (BN85412160).
7. 5-O-(1-Carboxyvinyl)-3-phosphoshikimate <=> Chorismate. 5-O-(1-Carboxyvinyl)-3-phosphoshikimate <=> Chorismate + Orthophosphate (R01714, EC 4.2.3.5). Catalysed by chorismate synthase: aroC (BN85412080).

## C5 isoprenoid biosynthesis, mevalonate pathway (module M00095, partly present)
1. Acetyl-CoA <=> Acetoacetyl-CoA. 2 Acetyl-CoA <=> CoA + Acetoacetyl-CoA (R00238, EC 2.3.1.9). Catalysed by acetyl-CoA C-acetyltransferase: atoB (BN85412020).
2. Acetoacetyl-CoA + Acetyl-CoA <=> (S)-3-Hydroxy-3-methylglutaryl-CoA. (S)-3-Hydroxy-3-methylglutaryl-CoA + CoA <=> Acetyl-CoA + H2O + Acetoacetyl-CoA (R01978, EC 2.3.3.10). Catalysed by hydroxymethylglutaryl-CoA synthase: mvaS (BN85412000).
3. (S)-3-Hydroxy-3-methylglutaryl-CoA <=> (R)-Mevalonate. Reaction R02082. No gene is listed for this step.
4. (R)-Mevalonate <=> (R)-5-Phosphomevalonate. ATP + (R)-Mevalonate <=> ADP + (R)-5-Phosphomevalonate (R02245, EC 2.7.1.36). Catalysed by mevalonate kinase: mvaK (BN85409470).
5. (R)-5-Phosphomevalonate <=> (R)-5-Diphosphomevalonate. ATP + (R)-5-Phosphomevalonate <=> ADP + (R)-5-Diphosphomevalonate (R03245, EC 2.7.4.2). Catalysed by phosphomevalonate kinase: BN85409450.
6. (R)-5-Diphosphomevalonate <=> Isopentenyl diphosphate. ATP + (R)-5-Diphosphomevalonate <=> ADP + Orthophosphate + Isopentenyl diphosphate + CO2 (R01121, EC 4.1.1.33). Catalysed by diphosphomevalonate decarboxylase: mvaD (BN85409460).
7. Isopentenyl diphosphate <=> Dimethylallyl diphosphate (R01123, EC 5.3.3.2). Catalysed by isopentenyl-diphosphate Delta-isomerase: idi (BN85409440).

## Pimeloyl-ACP biosynthesis, BioC-BioH pathway, malonyl-ACP => pimeloyl-ACP (module M00572, partly present)
1. Malonyl-[acyl-carrier protein] <=> Malonyl-[acp] methyl ester. Reaction R09543. No gene is listed for this step.
2. Malonyl-[acp] methyl ester <=> 3-Ketoglutaryl-[acp] methyl ester. Malonyl-[acp] methyl ester + Malonyl-[acyl-carrier protein] <=> 3-Ketoglutaryl-[acp] methyl ester + CO2 + Acyl-carrier protein (R10115, EC 2.3.1.179). Catalysed by 3-oxoacyl-[acyl-carrier-protein] synthase II: fabB.
3. 3-Ketoglutaryl-[acp] methyl ester <=> 3-Hydroxyglutaryl-[acp] methyl ester. 3-Ketoglutaryl-[acp] methyl ester + NADPH + H+ <=> 3-Hydroxyglutaryl-[acp] methyl ester + NADP+ (R10116, EC 1.1.1.100). Catalysed by 3-oxoacyl-[acyl-carrier protein] reductase: BN85408180, fabG.
4. 3-Hydroxyglutaryl-[acp] methyl ester <=> Enoylglutaryl-[acp] methyl ester. 3-Hydroxyglutaryl-[acp] methyl ester <=> Enoylglutaryl-[acp] methyl ester + H2O (R10117, EC 4.2.1.59). Catalysed by 3-hydroxyacyl-[acyl-carrier-protein] dehydratase: fabZ.
5. Enoylglutaryl-[acp] methyl ester <=> Glutaryl-[acp] methyl ester. Reaction R10118. No gene is listed for this step.
6. Glutaryl-[acp] methyl ester <=> 3-Ketopimeloyl-[acp] methyl ester. Glutaryl-[acp] methyl ester + Malonyl-[acyl-carrier protein] <=> 3-Ketopimeloyl-[acp] methyl ester + CO2 + Acyl-carrier protein (R10119, EC 2.3.1.179). Catalysed by 3-oxoacyl-[acyl-carrier-protein] synthase II: fabB.
7. 3-Ketopimeloyl-[acp] methyl ester <=> 3-Hydroxypimeloyl-[acp] methyl ester. 3-Ketopimeloyl-[acp] methyl ester + NADPH + H+ <=> 3-Hydroxypimeloyl-[acp] methyl ester + NADP+ (R10120, EC 1.1.1.100). Catalysed by 3-oxoacyl-[acyl-carrier protein] reductase: BN85408180, fabG.
8. 3-Hydroxypimeloyl-[acp] methyl ester <=> Enoylpimeloyl-[acp] methyl ester. 3-Hydroxypimeloyl-[acp] methyl ester <=> Enoylpimeloyl-[acp] methyl ester + H2O (R10121, EC 4.2.1.59). Catalysed by 3-hydroxyacyl-[acyl-carrier-protein] dehydratase: fabZ.
9. Enoylpimeloyl-[acp] methyl ester <=> Pimeloyl-[acyl-carrier protein] methyl ester. Reaction R10122. No gene is listed for this step.
10. Pimeloyl-[acyl-carrier protein] methyl ester <=> Pimeloyl-[acyl-carrier protein]. Reaction R09725. No gene is listed for this step.

## Deoxyribonucleotide biosynthesis, ADP/GDP/CDP/UDP => dATP/dGTP/dCTP/dUTP (module M00053, partly present)
1. ADP <=> dADP. dADP + Thioredoxin disulfide + H2O <=> Thioredoxin + ADP (R02017, EC 1.17.4.1). Catalysed by ribonucleoside-diphosphate reductase alpha chain: nrdE (BN85401770); ribonucleoside-diphosphate reductase beta chain: nrdF (BN85401780).
2. dADP <=> dATP. Reaction R01137. No gene is listed for this step.
3. New starting compound: GDP <=> dGDP. dGDP + Thioredoxin disulfide + H2O <=> GDP + Thioredoxin (R02019, EC 1.17.4.1). Catalysed by ribonucleoside-diphosphate reductase alpha chain: nrdE; ribonucleoside-diphosphate reductase beta chain: nrdF.
4. dGDP <=> dGTP. Reaction R01857. No gene is listed for this step.
5. New starting compound: CDP <=> dCDP. dCDP + Thioredoxin disulfide + H2O <=> Thioredoxin + CDP (R02024, EC 1.17.4.1). Catalysed by ribonucleoside-diphosphate reductase alpha chain: nrdE; ribonucleoside-diphosphate reductase beta chain: nrdF.
6. dCDP <=> dCTP. Reaction R02326. No gene is listed for this step.
7. New starting compound: UDP <=> dUDP. dUDP + Thioredoxin disulfide + H2O <=> Thioredoxin + UDP (R02018, EC 1.17.4.1). Catalysed by ribonucleoside-diphosphate reductase alpha chain: nrdE; ribonucleoside-diphosphate reductase beta chain: nrdF.
8. dUDP <=> dUTP. Reaction R02331. No gene is listed for this step.

## Pyrimidine deoxyribonucleotide biosynthesis, UDP => dTTP (module M00938, partly present)
1. UDP <=> dUDP. Reaction R02018 (nrdE, nrdF), as in step 7 of module M00053.
2. dUDP <=> dUTP. Reaction R02331. No gene is listed for this step.
3. dUTP <=> dUMP. dUTP + H2O <=> dUMP + Diphosphate (R02100, EC 3.6.1.23). Catalysed by dUTP diphosphatase: dut (BN85402720).
4. dUMP <=> dTMP. dUMP + 5,10-Methylenetetrahydrofolate <=> Dihydrofolate + dTMP (R02101, EC 2.1.1.45). Catalysed by thymidylate synthase: thyA (BN85408790).
5. dTMP <=> dTDP. ATP + dTMP <=> ADP + dTDP (R02094, EC 2.7.4.9). Catalysed by dTMP kinase: tmk (BN85413120), tmk (BN85414260).
6. dTDP <=> dTTP. Reaction R02093. No gene is listed for this step.

## Adenine ribonucleotide biosynthesis, IMP => ADP,ATP (module M00049, partly present)
1. IMP <=> N6-(1,2-Dicarboxyethyl)-AMP. GTP + IMP + L-Aspartate <=> GDP + Orthophosphate + N6-(1,2-Dicarboxyethyl)-AMP (R01135, EC 6.3.4.4). Catalysed by adenylosuccinate synthase: purA (BN85403600).
2. N6-(1,2-Dicarboxyethyl)-AMP <=> AMP. N6-(1,2-Dicarboxyethyl)-AMP <=> Fumarate + AMP (R01083, EC 4.3.2.2). Catalysed by adenylosuccinate lyase: purB (BN85403580).
3. AMP <=> ADP. ATP + AMP <=> 2 ADP (R00127, EC 2.7.4.3). Catalysed by adenylate kinase: adk (BN85413290).
4. ADP <=> ATP. Reaction R00331. No gene is listed for this step.

## Guanine ribonucleotide biosynthesis, IMP => GDP,GTP (module M00050, partly present)
1. IMP <=> Xanthosine 5'-phosphate. IMP + NAD+ + H2O <=> Xanthosine 5'-phosphate + NADH + H+ (R01130, EC 1.1.1.205). Catalysed by IMP dehydrogenase: guaB (BN85402570).
